One subsystem of 28088.5 (emmamglass/ProbioticsAndWomensHealth), a genome-scale metabolic model of Legionella wadsworthii: 21 reactions and 14 genes.
The model file names no subsystems; reactions are grouped by the subsystem or pathway that their identifiers have in BiGG, VMH, KEGG or MetaCyc, so a group may be only a fragment of its pathway.
The model names genes by KEGG entries, such as hsi:BOX17_13615. These are probably homologs, not this organism's own genes.

1. glutathione-S-transferase, EC 2.5.1.18
   GSH + 2,3-Epoxyaflatoxin B1 ⇌ Aflatoxin B1exo-8,9-epoxide-GSH  (cytosol)
   Genes: hsi:BOX17_13615 or calh:IJ00_09070 or lcj:NCTC11976_02644 or mrm:A7982_02346 or hoh:Hoch_1299 or lcj:NCTC11976_00102

2. 1,1-Dichloroethylene-Epoxide:Glutathione S-(Chloroepoxyethyl)Transferase [2-(S-Glutathionyl)Acetyl-Chloride-Forming], EC 2.5.1.18
   2,2-Dichlorooxirane + GSH ⇌ 2-(S-Glutathionyl)acetyl chloride + Cl- + H+  (cytosol)
   Genes: hsi:BOX17_13615 or calh:IJ00_09070 or lcj:NCTC11976_02644 or mrm:A7982_02346 or hoh:Hoch_1299 or lcj:NCTC11976_00102

3. Trichloroethene:Glutathione S-(1,2-Dichlorovinyl)Transferase, EC 2.5.1.18
   TCE + GSH ⇌ DCVG + H+ + Cl-  (cytosol)
   Genes: hsi:BOX17_13615 or calh:IJ00_09070 or lcj:NCTC11976_02644 or mrm:A7982_02346 or hoh:Hoch_1299 or lcj:NCTC11976_00102

4. 2-(S-Glutathionyl)Acetyl-Chloride:Glutathione 2-(S-Glutathionyl)Acetyltransferase, EC 2.5.1.18
   GSH + 2-(S-Glutathionyl)acetyl chloride ⇌ 2-(S-Glutathionyl)acetyl glutathione + H+ + Cl-  (cytosol)
   Genes: hsi:BOX17_13615 or calh:IJ00_09070 or lcj:NCTC11976_02644 or mrm:A7982_02346 or hoh:Hoch_1299 or lcj:NCTC11976_00102

5. Chloroacetyl-Chloride:Glutathione S-Chloroacetyltransferase, EC 2.5.1.18
   Chloroacetyl chloride + GSH ⇌ S-(2-Chloroacetyl)glutathione + H+ + Cl-  (cytosol)
   Genes: hsi:BOX17_13615 or calh:IJ00_09070 or lcj:NCTC11976_02644 or mrm:A7982_02346 or hoh:Hoch_1299 or lcj:NCTC11976_00102

6. 1-Nitro-5-Hydroxy-6-Glutathionyl-5,6-Dihydronaphthalene Glutathione-Lyase (Epoxide-Forming), EC 2.5.1.18
   1-Nitronaphthalene-5,6-oxide + GSH ⇌ 1-Nitro-5-hydroxy-6-glutathionyl-5,6-dihydronaphthalene  (cytosol)
   Genes: hsi:BOX17_13615 or calh:IJ00_09070 or lcj:NCTC11976_02644 or mrm:A7982_02346 or hoh:Hoch_1299 or lcj:NCTC11976_00102

7. 1-Nitro-7-Hydroxy-8-Glutathionyl-7,8-Dihydronaphthalene Glutathione-Lyase (Epoxide-Forming), EC 2.5.1.18
   1-Nitronaphthalene-7,8-oxide + GSH ⇌ 1-Nitro-7-hydroxy-8-glutathionyl-7,8-dihydronaphthalene  (cytosol)
   Genes: hsi:BOX17_13615 or calh:IJ00_09070 or lcj:NCTC11976_02644 or mrm:A7982_02346 or hoh:Hoch_1299 or lcj:NCTC11976_00102

8. 2,3-Dihydro-2-S-Glutathionyl-3-Hydroxy Bromobenzene Glutathione-Lyase (Epoxide-Forming), EC 2.5.1.18
   Bromobenzene-2,3-oxide + GSH ⇌ 2,3-Dihydro-2-S-glutathionyl-3-hydroxy bromobenzene  (cytosol)
   Genes: hsi:BOX17_13615 or calh:IJ00_09070 or lcj:NCTC11976_02644 or mrm:A7982_02346 or hoh:Hoch_1299 or lcj:NCTC11976_00102

9. 7,8-dihydro-7-hydroxy-8-S-glutathionyl-benzo[a]pyrene hydrolase, EC 2.5.1.18
   Benzo[a]pyrene-cis-7,8-dihydrodiol + GSH ⇌ 7,8-Dihydro-7-hydroxy-8-S-glutathionyl-benzo[a]pyrene + H2O  (cytosol)
   Genes: hsi:BOX17_13615 or calh:IJ00_09070 or lcj:NCTC11976_02644 or mrm:A7982_02346 or hoh:Hoch_1299 or lcj:NCTC11976_00102

10. (1S)-Hydroxy-(2S)-Glutathionyl-1,2-Dihydronaphthalene Glutathione-Lyase (Epoxide-Forming), EC 2.5.1.18
   (1S,2R)-Naphthalene epoxide + GSH ⇌ (1S)-Hydroxy-(2S)-glutathionyl-1,2-dihydronaphthalene  (cytosol)
   Genes: hsi:BOX17_13615 or calh:IJ00_09070 or lcj:NCTC11976_02644 or mrm:A7982_02346 or hoh:Hoch_1299 or lcj:NCTC11976_00102

11. S-(2,2-Dichloro-1-Hydroxy)Ethyl-Glutathione 2,2-Dichloroacetaldehyde-Lyase (Glutathione-Forming), EC 2.5.1.18
   2,2-Dichloroacetaldehyde + GSH ⇌ S-(2,2-Dichloro-1-hydroxy)ethyl glutathione  (cytosol)
   Genes: hsi:BOX17_13615 or calh:IJ00_09070 or lcj:NCTC11976_02644 or mrm:A7982_02346 or hoh:Hoch_1299 or lcj:NCTC11976_00102

12. 4,5-Dihydro-4-Hydroxy-5-S-Glutathionyl-Benzo[A]Pyrene Glutathione-Lyase (Epoxide-Forming), EC 2.5.1.18
   Benzo[a]pyrene-4,5-oxide + GSH ⇌ 4,5-Dihydro-4-hydroxy-5-S-glutathionyl-benzo[a]pyrene  (cytosol)
   Genes: hsi:BOX17_13615 or calh:IJ00_09070 or lcj:NCTC11976_02644 or mrm:A7982_02346 or hoh:Hoch_1299 or lcj:NCTC11976_00102

13. 2-Bromoacetaldehyde:Glutathione S-(Formylmethyl)Transferase, EC 2.5.1.18
   2-Bromoacetaldehyde + GSH ⇌ HBr + S-(Formylmethyl)glutathione + H+  (cytosol)
   Genes: hsi:BOX17_13615 or calh:IJ00_09070 or lcj:NCTC11976_02644 or mrm:A7982_02346 or hoh:Hoch_1299 or lcj:NCTC11976_00102

14. 1,2-Dibromoethane:Glutathione Ethylenetransferase, EC 2.5.1.18
   1,2-Dibromoethane + GSH ⇌ Glutathione episulfonium ion + H+ + 2 HBr  (cytosol)
   Genes: hsi:BOX17_13615 or calh:IJ00_09070 or lcj:NCTC11976_02644 or mrm:A7982_02346 or hoh:Hoch_1299 or lcj:NCTC11976_00102

15. (1R)-Glutathionyl-(2R)-Hydroxy-1,2-Dihydronaphthalene Glutathione-Lyase (Epoxide-Forming), EC 2.5.1.18
   GSH + (1S,2R)-Naphthalene epoxide ⇌ (1R)-Glutathionyl-(2R)-hydroxy-1,2-dihydronaphthalene  (cytosol)
   Genes: hsi:BOX17_13615 or calh:IJ00_09070 or lcj:NCTC11976_02644 or mrm:A7982_02346 or hoh:Hoch_1299 or lcj:NCTC11976_00102

16. 3,4-Dihydro-3-Hydroxy-4-S-Glutathionyl Bromobenzene Glutathione-Lyase (Epoxide-Forming), EC 2.5.1.18
   Bromobenzene-3,4-oxide + GSH ⇌ 3,4-Dihydro-3-hydroxy-4-S-glutathionyl bromobenzene  (cytosol)
   Genes: hsi:BOX17_13615 or calh:IJ00_09070 or lcj:NCTC11976_02644 or mrm:A7982_02346 or hoh:Hoch_1299 or lcj:NCTC11976_00102

17. 1-Nitro-5-Glutathionyl-6-Hydroxy-5,6-Dihydronaphthalene Glutathione-Lyase (Epoxide-Forming), EC 2.5.1.18
   GSH + 1-Nitronaphthalene-5,6-oxide ⇌ 1-Nitro-5-glutathionyl-6-hydroxy-5,6-dihydronaphthalene  (cytosol)
   Genes: hsi:BOX17_13615 or calh:IJ00_09070 or lcj:NCTC11976_02644 or mrm:A7982_02346 or hoh:Hoch_1299 or lcj:NCTC11976_00102

18. (1R)-Hydroxy-(2R)-Glutathionyl-1,2-Dihydronaphthalene Glutathione-Lyase (Epoxide-Forming), EC 2.5.1.18
   (1R,2S)-Naphthalene epoxide + GSH ⇌ (1R)-Hydroxy-(2R)-glutathionyl-1,2-dihydronaphthalene  (cytosol)
   Genes: hsi:BOX17_13615 or calh:IJ00_09070 or lcj:NCTC11976_02644 or mrm:A7982_02346 or hoh:Hoch_1299 or lcj:NCTC11976_00102

19. 1-Nitro-7-Glutathionyl-8-Hydroxy-7,8-Dihydronaphthalene Glutathione-Lyase (Epoxide-Forming), EC 2.5.1.18
   GSH + 1-Nitronaphthalene-7,8-oxide ⇌ 1-Nitro-7-glutathionyl-8-hydroxy-7,8-dihydronaphthalene  (cytosol)
   Genes: hsi:BOX17_13615 or calh:IJ00_09070 or lcj:NCTC11976_02644 or mrm:A7982_02346 or hoh:Hoch_1299 or lcj:NCTC11976_00102

20. Trichloroethanol:NAD+ oxidoreductase, EC 1.1.1.1
   Chloral hydrate + NADH + H+ ⇌ Trichloroethanol + H2O + NAD  (cytosol)
   Genes: ret:RHE_CH00460 or hma:pNG7103 or gmc:GY4MC1_3092 or btro:FJR70_10400 or rle:RL3344 or nco:AAW31_04245 or lsh:CAB17_14235

21. carbonyl reductase, EC 1.1.1.146, 1.1.1.184, 1.3.1.20
   NNK (carcinogen) + NADPH + H+ ⇌ 4-(Methylnitrosamino)-1-(3-pyridyl)-1-butanol + NADP  (cytosol)
   Genes: hoh:Hoch_4302

Subsystem: Metabolism of xenobiotics by cytochrome P450